One subsystem of blankName (bsc-life/mteapy), a genome-scale metabolic model of Homo sapiens: 31 reactions and 28 genes.

1. dolichyl-beta-D-mannosyl-phosphate:protein-serine O-D-mannosyltransferase, EC 2.4.1.109
   dolichyl-phosphate + H+ + O-D-mannosylprotein <=> [protein]-L-serine + dolichyl-phosphate-D-mannose  (cytosol)
   Genes: POMT2 or POMT1
   Rhea 17377; KEGG R04072; MetaNetX MNXR108635

2. MAR08379, EC 2.4.1.198
   PI pool + UDP-N-acetylglucosamine => H+ + N-acetyl-D-glucosaminylphosphatidylinositol + UDP  (cytosol)
   Genes: (PIGQ and PIGH and PIGC and PIGA) or HERC3 or PYURF or PIGP or PIGY
   KEGG R05916; MetaNetX MNXR102820

3. MAR08380, EC 3.5.1.89
   H2O + N-acetyl-D-glucosaminylphosphatidylinositol => 6-(alpha-D-glucosaminyl)-1-phosphatidyl-1D-myo-inositol + acetate  (cytosol)
   Genes: PIGL
   KEGG R05917; MetaNetX MNXR95257

4. MAR08381, EC 2.3.-.-
   6-(alpha-D-glucosaminyl)-1-phosphatidyl-1D-myo-inositol + palmitoyl-CoA => CoA + glucosaminyl-acylphosphatidylinositol  (cytosol)
   Genes: PIGW
   KEGG R05918; MetaNetX MNXR100415

5. MAR07185, EC 2.4.1.198
   PI pool + UDP-N-acetylglucosamine => H+ + N-acetyl-D-glucosaminylphosphatidylinositol + UDP  (endoplasmic reticulum)
   Genes: (PIGQ and PIGH and PIGC and PIGA) or HERC3 or PYURF or PIGP or PIGY
   KEGG R05916; MetaNetX MNXR109940

6. MAR07186, EC 3.5.1.89
   H2O + N-acetyl-D-glucosaminylphosphatidylinositol => 6-(alpha-D-glucosaminyl)-1-phosphatidyl-1D-myo-inositol + acetate  (endoplasmic reticulum)
   Genes: PIGL
   KEGG R05917; MetaNetX MNXR109941

7. glycoprotein-phosphatidylinositol phosphatidohydrolase, EC 3.1.4.50
   6-(alpha-D-glucosaminyl)-1-phosphatidyl-1D-myo-inositol + H2O => 6-(alpha-D-glucosaminyl)-1D-myo-inositol + 2 H+ + phosphatidate-LD-PI pool  (endoplasmic reticulum)
   Genes: GPLD1
   KEGG R06623; MetaNetX MNXR110401

8. MAR07187, EC 2.3.-.-
   6-(alpha-D-glucosaminyl)-1-phosphatidyl-1D-myo-inositol + palmitoyl-CoA => CoA + glucosaminyl-acylphosphatidylinositol  (endoplasmic reticulum)
   Genes: PIGW
   KEGG R05918; MetaNetX MNXR109942

9. MAR08383, EC 2.4.1.-
   dolichyl-phosphate-D-mannose + glucosaminyl-acylphosphatidylinositol => dolichyl-phosphate + H+ + mgacpail heparan sulfate  (endoplasmic reticulum)
   Genes: PIGM and PIGX
   KEGG R05919; MetaNetX MNXR100422, MNXR109943

10. MAR08384, EC 2.4.1.-
   dolichyl-phosphate-D-mannose + mgacpail heparan sulfate => dolichyl-phosphate + H+ + m2gacpail heparan sulfate  (endoplasmic reticulum)
   Genes: PIGV
   KEGG R05921; MetaNetX MNXR100490, MNXR109945

11. MAR08385, EC 2.4.1.-
   dolichyl-phosphate-D-mannose + m2gacpail heparan sulfate => dolichyl-phosphate + H+ + m3gacpail heparan sulfate  (endoplasmic reticulum)
   Genes: PIGB
   KEGG R05922; MetaNetX MNXR100499, MNXR109946

12. MAR08393
   m3gacpail heparan sulfate + PE-LD pool => 1,2-diacylglycerol-LD-PE pool + em3gacpail heparan sulfate  (endoplasmic reticulum)
   Genes: PIGF or PIGO or PIGG
   KEGG R08107; MetaNetX MNXR100501, MNXR111686

13. MAR08395
   em3gacpail heparan sulfate + PE-LD pool => 1,2-diacylglycerol-LD-PE pool + emem2gacpail heparan sulfate  (endoplasmic reticulum)
   Genes: PIGF or PIGG

14. MAR08399, EC 2.7.-.-
   emem2gacpail heparan sulfate + PE-LD pool => 1,2-diacylglycerol-LD-PE pool + gpi heparan sulfate  (endoplasmic reticulum)
   Genes: PIGN

15. MAR08404
   glycophosphatidylinositol-(GPI)-anchored-protein-precursor + gpi heparan sulfate => gpi_prot heparan sulfate + gpi_sig  (endoplasmic reticulum)
   Genes: PIGS and PIGU and PIGT and PIGK and GPAA1
   MetaNetX MNXR100539

16. MAR08405, EC 3.1.-.-
   gpi_prot heparan sulfate + H2O => dgpi_prot heparan sulfate + H+ + palmitate  (endoplasmic reticulum)
   Genes: PGAP1
   MetaNetX MNXR100419

17. MAR08397, EC 2.7.-.-
   em3gacpail heparan sulfate + PE-LD pool => 1,2-diacylglycerol-LD-PE pool + em2emgacpail heparan sulfate  (endoplasmic reticulum)
   Genes: PIGN

18. MAR08390, EC 2.4.1.-
   dolichyl-phosphate-D-mannose + em2emgacpail heparan sulfate => dolichyl-phosphate + H+ + mem2emgacpail heparan sulfate  (endoplasmic reticulum)
   Genes: PIGZ
   MetaNetX MNXR100530

19. MAR08407
   glycophosphatidylinositol-(GPI)-anchored-protein-precursor + mem2emgacpail heparan sulfate => gpi_sig + mem2emgacpail_prot heparan sulfate  (endoplasmic reticulum)
   Genes: PIGS and PIGU and PIGT and PIGK and GPAA1
   MetaNetX MNXR101316

20. MAR08398
   em2emgacpail heparan sulfate + PE-LD pool => 1,2-diacylglycerol-LD-PE pool + gpi heparan sulfate  (endoplasmic reticulum)
   Genes: PIGF or PIGG
   MetaNetX MNXR100527

21. MAR08402
   em2emgacpail heparan sulfate + glycophosphatidylinositol-(GPI)-anchored-protein-precursor => em2emgacpail_prot heparan sulfate + gpi_sig  (endoplasmic reticulum)
   Genes: PIGS and PIGU and PIGT and PIGK and GPAA1

22. MAR08403, EC 3.1.-.-
   em2emgacpail_prot heparan sulfate + H2O => dem2emgacpail_prot heparan sulfate + H+ + palmitate  (endoplasmic reticulum)
   Genes: PGAP1
   MetaNetX MNXR100417

23. MAR08394, EC 2.7.-.-
   m3gacpail heparan sulfate + PE-LD pool => 1,2-diacylglycerol-LD-PE pool + m2emgacpail heparan sulfate  (endoplasmic reticulum)
   Genes: PIGN
   MetaNetX MNXR100503

24. MAR08389, EC 2.4.1.-
   dolichyl-phosphate-D-mannose + m2emgacpail heparan sulfate => dolichyl-phosphate + H+ + m3emgacpail heparan sulfate  (endoplasmic reticulum)
   Genes: PIGZ
   MetaNetX MNXR100521

25. MAR08401
   m3emgacpail heparan sulfate + PE-LD pool => 1,2-diacylglycerol-LD-PE pool + mem2emgacpail heparan sulfate  (endoplasmic reticulum)
   Genes: PIGF or PIGO or PIGG
   MetaNetX MNXR101318

26. MAR08396
   m2emgacpail heparan sulfate + PE-LD pool => 1,2-diacylglycerol-LD-PE pool + em2emgacpail heparan sulfate  (endoplasmic reticulum)
   Genes: PIGF or PIGO or PIGG
   MetaNetX MNXR100518

27. MAR08406
   glycophosphatidylinositol-(GPI)-anchored-protein-precursor + m3gacpail heparan sulfate => gpi_sig + m3gacpail_prot heparan sulfate  (endoplasmic reticulum)
   Genes: PIGS and PIGU and PIGT and PIGK and GPAA1
   MetaNetX MNXR101312

28. MAR08392, EC 2.7.-.-
   m2gacpail heparan sulfate + PE-LD pool => 1,2-diacylglycerol-LD-PE pool + memgacpail heparan sulfate  (endoplasmic reticulum)
   Genes: PIGN
   KEGG R05920; MetaNetX MNXR100496, MNXR109944

29. MAR08388, EC 2.4.1.-
   dolichyl-phosphate-D-mannose + memgacpail heparan sulfate => dolichyl-phosphate + H+ + m2emgacpail heparan sulfate  (endoplasmic reticulum)
   Genes: PIGB
   MetaNetX MNXR96318

30. MAR08391, EC 2.7.-.-
   mgacpail heparan sulfate + PE-LD pool => 1,2-diacylglycerol-LD-PE pool + emgacpail heparan sulfate  (endoplasmic reticulum)
   Genes: PIGN
   MetaNetX MNXR100486

31. MAR08387, EC 2.4.1.-
   dolichyl-phosphate-D-mannose + emgacpail heparan sulfate => dolichyl-phosphate + H+ + memgacpail heparan sulfate  (endoplasmic reticulum)
   Genes: PIGV
   MetaNetX MNXR100516

Subsystem: Glycosylphosphatidylinositol (GPI)-anchor biosynthesis